# Tryptophan metabolism - Proteus mirabilis CYPV1
KEGG pathway pvl00380
Organism: Proteus mirabilis CYPV1 (Prokaryotes > Bacteria > Enterobacteria > Proteus)
The steps and any description are KEGG's general ones. This genome's genes are matched to them by orthology.
Only part of this genome's gene assignments is listed here.
Class: Metabolism > Amino acid metabolism

[Reactions]
  3-Hydroxyanthranilate => Cinnavalininate. 2 3-Hydroxyanthranilate + 4 Oxygen <=> Cinnavalininate + 2 Superoxide + 2 Hydrogen peroxide + 2 H+ (R02670, EC 1.11.1.6). Catalysed by catalase: AOB99_10690.
  Indolepyruvate => Indole-3-acetaldehyde. Indolepyruvate <=> Indole-3-acetaldehyde + CO2 (R01974, EC 4.1.1.74). Catalysed by indolepyruvate decarboxylase: AOB99_06655.
  Indole-3-acetaldehyde => Indole-3-acetate. Indole-3-acetaldehyde + NAD+ + H2O <=> Indole-3-acetate + NADH + H+ (R02678, EC 1.2.1.3). Catalysed by aldehyde dehydrogenase (NAD+): AOB99_12375.
  2-Oxoadipate => Glutaryl-CoA. 2-Oxoadipate + CoA + NAD+ <=> Glutaryl-CoA + CO2 + NADH + H+ (R01933, EC 1.2.1.-). Catalysed by dihydrolipoyl dehydrogenase: AOB99_12055; 2-oxoglutarate dehydrogenase E2 component (dihydrolipoamide succinyltransferase): AOB99_05225.
  Crotonoyl-CoA => (S)-3-Hydroxybutanoyl-CoA. (S)-3-Hydroxybutanoyl-CoA <=> Crotonoyl-CoA + H2O (R03026, EC 4.2.1.17). Catalysed by 3-hydroxyacyl-CoA dehydrogenase / enoyl-CoA hydratase / 3-hydroxybutyryl-CoA epimerase: fadJ (AOB99_11050); 3-hydroxyacyl-CoA dehydrogenase / enoyl-CoA hydratase / 3-hydroxybutyryl-CoA epimerase / enoyl-CoA isomerase: fadB (AOB99_02000).
  (S)-3-Hydroxybutanoyl-CoA => Acetoacetyl-CoA. (S)-3-Hydroxybutanoyl-CoA + NAD+ <=> Acetoacetyl-CoA + NADH + H+ (R01975, EC 1.1.1.35). Catalysed by 3-hydroxyacyl-CoA dehydrogenase / enoyl-CoA hydratase / 3-hydroxybutyryl-CoA epimerase: fadJ; 3-hydroxyacyl-CoA dehydrogenase / enoyl-CoA hydratase / 3-hydroxybutyryl-CoA epimerase / enoyl-CoA isomerase: fadB.
  5-Hydroxyindoleacetaldehyde => 5-Hydroxyindoleacetate. 5-Hydroxyindoleacetaldehyde + NAD+ + H2O <=> 5-Hydroxyindoleacetate + H+ + NADH (R04903, EC 1.2.1.3). Catalysed by aldehyde dehydrogenase (NAD+): AOB99_12375.
